Respiration in Lactobacillus reuteri DSM 20016
Subsystem of AGORA2 Lactobacillus reuteri DSM 20016, a genome-scale metabolic model of Lactobacillus reuteri DSM 20016, version 2.01. It holds 15 reactions and 22 genes.
Reactions are grouped by the subsystem they have in other AGORA2 strains.

1. ATP synthase (four protons for one ATP) (ATPS4), EC 3.6.3.14
   ADP [cytoplasm] + 4 H+ [extracellular] + phosphate [cytoplasm] => ATP [cytoplasm] + H2O [cytoplasm] + 3 H+ [cytoplasm]
   Genes: unknown gene and FC53_RS06440 and unknown genes and FC53_RS06450 and unknown gene and FC53_RS06455 and FC53_RS06435 and FC53_RS06445

2. cytochrome oxidase bd (ubiquinol-8: 2 protons) (CYTBD), EC 1.10.3.14
   2 H+ [cytoplasm] + 0.5 O2 [cytoplasm] + Ubiquinol-8 [cytoplasm] => H2O [cytoplasm] + 2 H+ [extracellular] + Ubiquinone-8 [cytoplasm]
   Genes: ((FC53_RS02800 or WP_011953418.1) and FC53_RS02805) or unknown genes and FC53_RS02815 and FC53_RS02810 and unknown gene)

3. Fe2 NAD oxidoreductase (FE2DH)
   2 Fe2+ + H+ + NAD+ <=> 2 Fe3+ + NADH  (cytoplasm)
   Genes: FC53_RS04235 or FC53_RS07140

4. flavin reductase (NAD) (FLVRx), EC 1.5.1.36, 1.5.1.41
   H+ + NADH + Riboflavin => NAD+ + Reduced riboflavin  (cytoplasm)
   Genes: FC53_RS00240

5. ferredoxin oxidoreductase (FRDOr), EC 1.18.1.2
   Reduced ferredoxin + NADP+ <=> Oxidized ferredoxin + H+ + NADPH  (cytoplasm)
   Genes: WP_003669058.1

6. hydrogenase (ubiquinone-8: 2 protons) (HYD1), EC 1.12.99.6
   Hydrogen [cytoplasm] + 2 H+ [cytoplasm] + Ubiquinone-8 [cytoplasm] => 2 H+ [extracellular] + Ubiquinol-8 [cytoplasm]
   Genes: unknown genes and (WP_011953418.1 or FC53_RS02800) and unknown genes

7. NADH dehydrogenase (ubiquinone-8 ) (NADH5), EC 1.6.5.3
   H+ + NADH + Ubiquinone-8 => NAD+ + Ubiquinol-8  (cytoplasm)
   Genes: WP_003667603.1 or FC53_RS02820

8. NADH dehydrogenase (ubiquinone-8 & 3.5 protons) (NADH6), EC 1.6.5.3
   4.5 H+ [cytoplasm] + NADH [cytoplasm] + Ubiquinone-8 [cytoplasm] => 3.5 H+ [extracellular] + NAD+ [cytoplasm] + Ubiquinol-8 [cytoplasm]
   Genes: WP_011953559.1 or WP_003669593.1

9. NADH dehydrogenase (demethylmenaquinone-8 & 2.8 protons) (NADH8), EC 1.6.5.3
   2-Demethylmenaquinone 8 [cytoplasm] + 3.8 H+ [cytoplasm] + NADH [cytoplasm] => 2-Demethylmenaquinol 8 [cytoplasm] + 2.8 H+ [extracellular] + NAD+ [cytoplasm]
   Genes: WP_011953559.1 or WP_003669593.1

10. NADH dehydrogenase (demethylmenaquinone-8 & 0 protons) (NADH9), EC 1.6.5.3
   2-Demethylmenaquinone 8 + H+ + NADH => 2-Demethylmenaquinol 8 + NAD+  (cytoplasm)
   Genes: WP_003667603.1 or FC53_RS02820

11. Nitrate reductase (Ubiquinol-8) (NO3R1), EC 1.7.99.4
   2 H+ [cytoplasm] + Nitrate [cytoplasm] + Ubiquinol-8 [cytoplasm] => H2O [cytoplasm] + 2 H+ [extracellular] + Nitrite [cytoplasm] + Ubiquinone-8 [cytoplasm]
   Genes: FC53_RS08390 and FC53_RS08400 and FC53_RS08395 and FC53_RS08405

12. cytochrome oxidase bd (menaquinol-8: 2 protons) (CYTBD2), EC 1.10.3.12
   2 H+ [cytoplasm] + Menaquinol 8 [cytoplasm] + 0.5 O2 [cytoplasm] => H2O [cytoplasm] + 2 H+ [extracellular] + Menaquinone 8 [cytoplasm]
   Genes: WP_011953418.1 or FC53_RS02800 or FC53_RS02805

13. NADH dehydrogenase (menaquinone-8 & 0 protons) (NADH10), EC 1.6.5.3
   H+ + Menaquinone 8 + NADH => Menaquinol 8 + NAD+  (cytoplasm)
   Genes: FC53_RS02820 or WP_003667603.1

14. Nitrate reductase (Menaquinol-8) (NO3R2), EC 1.7.99.4
   2 H+ [cytoplasm] + Menaquinol 8 [cytoplasm] + Nitrate [cytoplasm] => H2O [cytoplasm] + 2 H+ [extracellular] + Menaquinone 8 [cytoplasm] + Nitrite [cytoplasm]
   Genes: FC53_RS08390 and FC53_RS08400 and FC53_RS08395 and FC53_RS08405

15. NADH dehydrogenase (menaquinone-8 & 2 protons) (NADH7), EC 1.6.5.3
   3 H+ [cytoplasm] + Menaquinone 8 [cytoplasm] + NADH [cytoplasm] => 2 H+ [extracellular] + Menaquinol 8 [cytoplasm] + NAD+ [cytoplasm]
   Genes: WP_011953559.1 or WP_003669593.1

Genes: FC53_RS06440, FC53_RS06450, FC53_RS06455, FC53_RS06435, FC53_RS06445, FC53_RS02800, WP_011953418.1, FC53_RS02805, FC53_RS02815, FC53_RS02810, FC53_RS04235, FC53_RS07140, FC53_RS00240, WP_003669058.1, FC53_RS02820, WP_003667603.1, WP_011953559.1, WP_003669593.1, FC53_RS08390, FC53_RS08400, FC53_RS08395, FC53_RS08405